AGORA2 Acinetobacter calcoaceticus subsp anitratus XM1570: Vitamin B12 metabolism
Organism: Acinetobacter calcoaceticus subsp anitratus XM1570
13 reactions and 7 genes.

1. Cobinamide adenyltransferase (CBIAT), EC 2.5.1.17
   ATP + Cobinamide + H+ ⇌ Adenosyl cobinamide + triphosphate(5-)  (cytosol)

2. Adenosyl cobinamide kinase (ADOCBIK), EC 2.7.1.156
   Adenosyl cobinamide + ATP → Adenosyl cobinamide phosphate + ADP + H+  (cytosol)
   Genes: B855_RS17695

3. Adenosyl cobinamide phosphate guanyltransferase (ACBIPGT), EC 2.7.1.156
   Adenosyl cobinamide phosphate + GTP + H+ → Adenosine-GDP-cobinamide + Diphosphate  (cytosol)
   Genes: 1235833.3.3281_35.peg

4. Adenosylcobalamin 5-phosphate synthase (ADOCBLS), EC 3.1.3.73
   Adenosine-GDP-cobinamide + N1-(alpha-D-ribosyl)-5,6-dimethylbenzimidazole → Adenosylcobalamin + GMP + H+  (cytosol)
   Genes: 1235833.3.3277_37.peg

5. Adenosyl cobinamide kinase (GTP) (ADOCBIK2), EC 2.7.1.156
   Adenosyl cobinamide + GTP → Adenosyl cobinamide phosphate + GDP + H+  (cytosol)
   Genes: B855_RS17695

6. Oxygen Independent coproporphyrinogen-III oxidase (CPPPGO2), EC 1.3.99.22
   2 S-Adenosyl-L-methionine + Coproporphyrinogen III → 2 CO2 + 2 5-Deoxyadenosine + 2 L-methionine + Protoporphyrinogen IX  (cytosol)

7. protoporphyrinogen oxidase (anaerobic) (PPPGO3), EC 1.3.3.4
   3 Fumarate + Protoporphyrinogen IX → Protoporphyrin + 3 Succinate  (cytosol)

8. cob(I)yrinic acid a,c-diamide adenosyltransferase (CYRDAAT), EC 2.5.1.17
   ATP + Cob(I)yrinate a,c diamide + H+ → Adenosyl cobyrinate diamide + triphosphate(5-)  (cytosol)
   Genes: 1235833.3.3194_30.peg

9. alpha-ribazole 5-phosphate phosphatase (RZ5PP), EC 3.1.3.-
   N1-(5-Phospho-alpha-D-ribosyl)-5,6-dimethylbenzimidazole + H2O → phosphate + N1-(alpha-D-ribosyl)-5,6-dimethylbenzimidazole  (cytosol)
   Genes: B855_RS17685

10. S adenosyl L methionine uroporphyrinogen III C methyltransferase (UPP3MT3)
   S-Adenosyl-L-methionine + Uroporphyrinogen III ⇌ S-Adenosyl-L-homocysteine + H+ + Precorrin 1  (cytosol)
   Genes: B855_RS16415

11. S adenosyl L methionine precorrin 1 C methyltransferase (P1CM)
   S-Adenosyl-L-methionine + Precorrin 1 ⇌ S-Adenosyl-L-homocysteine + dihydrosirohydrochlorin  (cytosol)
   Genes: B855_RS16415

12. sirohydrochlorin dehydrogenase (NAD) (SHCHD2), EC 1.3.1.76, 2.1.1.107
   dihydrosirohydrochlorin + NAD+ → H+ + NADH + sirohydrochlorin  (cytosol)
   Genes: 1235833.3.3030_1_2.peg or 1235833.3.3030_1_2.peg

13. sirohydrochlorin ferrochelatase (SHCHF), EC 2.1.1.107, 1.3.1.76, 4.99.1.4
   Fe2+ + sirohydrochlorin → 3 H+ + Siroheme  (cytosol)
   Genes: B855_RS16415